AGORA2 Enterococcus faecium HM1073: Nucleotide interconversion
Organism: Enterococcus faecium HM1073
57 reactions and 31 genes.

1. Adenylate Kinase, EC 2.7.4.3
   AMP + ATP <-> 2 ADP  (cytosol)
   Genes: 1157486.3.95_17.peg

2. Adentylate Kinase (GTP), EC 2.7.4.10, 2.7.4.4
   AMP + GTP <-> ADP + GDP  (cytosol)
   Genes: 1157486.3.95_17.peg

3. Adenylate Cyclase, EC 4.6.1.1
   ATP -> 3,5-cyclic AMP(1-) + Diphosphate  (cytosol)
   Genes: SSI_RS08180 or SSI_RS08180

4. ADPribose Diphosphatase, EC 3.6.1.13
   ADPribose + H2O -> AMP + 2 H+ + alpha-D-Ribose 5-phosphate  (cytosol)
   Genes: SSI_RS18030

5. 3, 5-Bisphosphate Nucleotidase, EC 3.1.3.7, 3.1.3.97
   H2O + adenosine 3,5-bismonophosphate(4-) -> AMP + phosphate  (cytosol)

6. ATPcytidine 5-Phosphotransferase, EC 2.7.1.213, 2.7.1.48
   ATP + Cytidine -> ADP + CMP + H+  (cytosol)
   Genes: SSI_RS04830

7. cytidine kinase (GTP), EC 2.7.1.213, 2.7.1.48
   Cytidine + GTP -> CMP + GDP + H+  (cytosol)
   Genes: SSI_RS04830

8. Cytidylate Kinase (CMP), EC 2.7.4.14, 2.7.4.25
   ATP + CMP <-> ADP + CDP  (cytosol)
   Genes: SSI_RS11905

9. adenylate kinase (CTP)
   AMP + CTP <-> ADP + CDP  (cytosol)
   Genes: 1157486.3.95_17.peg

10. Nucleoside-Diphosphate Kinase (ATP:CDP), EC 2.7.4.6
   ATP + CDP <-> ADP + CTP  (cytosol)
   Genes: SSI_RS17700

11. ribonucleoside-triphosphate reductase (CTP), EC 1.17.4.2
   CTP + Reduced thioredoxin -> dCTP + H2O + Oxidized thioredoxin  (cytosol)
   Genes: SSI_RS10290

12. adenylate kinase (dCTP)
   AMP + dCTP <-> ADP + dCDP  (cytosol)
   Genes: 1157486.3.95_17.peg

13. Cytidylate Kinase (dCMP), EC 2.7.4.13, 2.7.4.14, 2.7.4.25
   ATP + dCMP <-> ADP + dCDP  (cytosol)
   Genes: SSI_RS11905

14. Nucleoside-Diphosphate Kinase (ATP:dCDP), EC 2.7.4.6
   ATP + dCDP <-> ADP + dCTP  (cytosol)
   Genes: SSI_RS17700

15. Ribonucleoside-Diphosphate Reductase (CDP), EC 1.17.4.1
   CDP + Reduced thioredoxin -> dCDP + H2O + Oxidized thioredoxin  (cytosol)
   Genes: SSI_RS08360 and SSI_RS17610 and SSI_RS08365

16. Deoxyadenosine Kinase, EC 2.7.1.145, 2.7.1.74, 2.7.1.76
   ATP + 2-deoxyadenosine -> ADP + dAMP(2-) + H+  (cytosol)
   Genes: (SSI_RS05025 or SSI_RS17740 or SSI_RS06210) and (SSI_RS06210 or SSI_RS17740 or SSI_RS05025)

17. ATP:AMP Phosphotransferase Ec:2.7.4.11
   ATP + dAMP(2-) <-> ADP + dADP  (cytosol)
   Genes: SSI_RS04400

18. adenylate kinase (dATP)
   AMP + dATP <-> ADP + dADP  (cytosol)
   Genes: 1157486.3.95_17.peg

19. guanylate kinase (GMPdATP), EC 2.7.4.8
   dATP + GMP <-> dADP + GDP  (cytosol)
   Genes: SSI_RS07365 or SSI_RS13760

20. Nucleoside-Diphosphate Kinase (ATP:dADP), EC 2.7.4.6
   ATP + dADP <-> ADP + dATP  (cytosol)
   Genes: SSI_RS17700

21. Deoxyuridine Kinase (ATP:Deoxyuridine), EC 2.7.1.145, 2.7.1.21
   ATP + Deoxyuridine -> ADP + dUMP + H+  (cytosol)
   Genes: SSI_RS09080

22. Thymidylate Synthase, EC 2.1.1.45
   dUMP + 5,10-Methylenetetrahydrofolate -> 7,8-Dihydrofolate + dTMP  (cytosol)
   Genes: 1157486.3.1565_20.peg

23. DTMP Kinase, EC 2.7.4.12, 2.7.4.13, 2.7.4.9
   ATP + dTMP -> ADP + dTDP  (cytosol)
   Genes: SSI_RS10250

24. adenylate kinase (dTTP)
   AMP + dTTP <-> ADP + dTDP  (cytosol)
   Genes: 1157486.3.95_17.peg

25. Nucleoside-Diphosphate Kinase (ATP:dTDP), EC 2.7.4.6
   ATP + dTDP <-> ADP + dTTP  (cytosol)
   Genes: SSI_RS17700

26. Deoxyuridine Phosphorylase, EC 2.4.2.1, 2.4.2.2, 2.4.2.3, 2.4.2.4
   Deoxyuridine + phosphate <-> 2-Deoxy-D-ribose 1-phosphate + uracil  (cytosol)
   Genes: (SSI_RS04245 or SSI_RS04250) or SSI_RS04205

27. Nucleoside-Diphosphate Kinase (ATP:GDP), EC 2.7.4.6
   ATP + GDP <-> ADP + GTP  (cytosol)
   Genes: SSI_RS17700

28. Nucleoside-Diphosphate Kinase (ATP:UDP), EC 2.7.4.6
   ATP + UDP <-> ADP + UTP  (cytosol)
   Genes: 1157486.3.2790_16.peg

29. CTP Synthase (NH3), EC 6.3.4.2
   ATP + Ammonium + UTP -> ADP + CTP + 2 H+ + phosphate  (cytosol)
   Genes: SSI_RS10135

30. UTPcytidine 5-phosphotransferase, EC 2.7.1.48
   Cytidine + UTP -> CMP + H+ + UDP  (cytosol)
   Genes: SSI_RS04830

31. ribonucleoside-triphosphate reductase (UTP), EC 1.17.4.2
   Reduced thioredoxin + UTP -> dUTP + H2O + Oxidized thioredoxin  (cytosol)
   Genes: SSI_RS10290

32. adenylate kinase (dUTP)
   AMP + dUTP <-> ADP + dUDP  (cytosol)
   Genes: 1157486.3.95_17.peg

33. Nucleoside-Diphosphate Kinase (ATP:dUDP), EC 2.7.4.6
   ATP + dUDP <-> ADP + dUTP  (cytosol)
   Genes: SSI_RS17700

34. Uridine triphosphate:AMP phosphotransferase, EC 2.7.4.10
   AMP + UTP <-> ADP + UDP  (cytosol)
   Genes: 1157486.3.95_17.peg

35. Purine-Nucleoside Phosphorylase (Adenosine), EC 2.4.2.1
   Adenosine + phosphate <-> Adenine + alpha-D-Ribose 1-phosphate  (cytosol)
   Genes: SSI_RS04245 or SSI_RS04250

36. adenine deaminase, EC 3.5.4.2
   Adenine + H2O + H+ -> Hypoxanthine + Ammonium  (cytosol)
   Genes: SSI_RS07990

37. Purine-Nucleoside Phosphorylase (Xanthosine), EC 2.4.2.-, 2.4.2.1
   phosphate + xanthosine <-> alpha-D-Ribose 1-phosphate + Xanthine  (cytosol)
   Genes: SSI_RS04250 or SSI_RS04245

38. Ribonucleoside-Diphosphate Reductase (ADP), EC 1.17.4.1
   ADP + Reduced thioredoxin -> dADP + H2O + Oxidized thioredoxin  (cytosol)
   Genes: SSI_RS08365 and SSI_RS17610 and SSI_RS08360

39. Ribonucleoside-Diphosphate Reductase (GDP), EC 1.17.4.1
   GDP + Reduced thioredoxin -> dGDP + H2O + Oxidized thioredoxin  (cytosol)
   Genes: SSI_RS08365 and SSI_RS17610 and SSI_RS08360

40. adenylate kinase (dGTP)
   AMP + dGTP <-> ADP + dGDP  (cytosol)
   Genes: 1157486.3.95_17.peg

41. Deoxyguanylate Kinase (dGMP:ATP), EC 2.7.4.12, 2.7.4.13, 2.7.4.8
   ATP + dGMP <-> ADP + dGDP  (cytosol)
   Genes: SSI_RS13760 or SSI_RS07365

42. Nucleoside-Diphosphate Kinase (ATP:dGDP), EC 2.7.4.6
   ATP + dGDP <-> ADP + dGTP  (cytosol)
   Genes: SSI_RS17700

43. Nucleoside triphosphate tripolyhydrolase, EC 3.1.5.1
   dGTP + H2O -> Deoxyguanosine + triphosphate(5-)  (cytosol)
   Genes: SSI_RS17110

44. ATP:Deoxyguanosine 5-Phosphotransferase, EC 2.7.1.113
   ATP + Deoxyguanosine -> ADP + dGMP + H+  (cytosol)
   Genes: (SSI_RS17740 or SSI_RS06210 or SSI_RS05025) and (SSI_RS06210 or SSI_RS17740 or SSI_RS05025)

45. adenylate kinase (Inorganic triphosphate), EC 2.7.4.3
   AMP + triphosphate(5-) <-> ADP + Diphosphate  (cytosol)
   Genes: SSI_RS04400

46. Ribonucleoside-Diphosphate Reductase (UDP), EC 1.17.4.1
   Reduced thioredoxin + UDP -> dUDP + H2O + Oxidized thioredoxin  (cytosol)
   Genes: SSI_RS08365 and SSI_RS17610 and SSI_RS08360

47. ribonucleoside-triphosphate reductase (ATP), EC 1.17.4.2
   ATP + Reduced thioredoxin -> dATP + H2O + Oxidized thioredoxin  (cytosol)
   Genes: SSI_RS10290

48. ribonucleoside-triphosphate reductase (GTP), EC 1.17.4.2
   GTP + Reduced thioredoxin -> dGTP + H2O + Oxidized thioredoxin  (cytosol)
   Genes: SSI_RS10290

49. Thymidine Kinase (ATP:Thymidine), EC 2.7.1.145, 2.7.1.21
   ATP + Thymidine -> ADP + dTMP + H+  (cytosol)
   Genes: SSI_RS09080

50. uridylate kinase (UMP), EC 2.7.4.22
   ATP + UMP -> ADP + UDP  (cytosol)
   Genes: 1157486.3.2272_15.peg

51. Adenylosuccinate Synthase, EC 6.3.4.4
   L-aspartate + GTP + IMP -> N6-(1,2-Dicarboxyethyl)-AMP + GDP + 2 H+ + phosphate  (cytosol)
   Genes: 1157486.3.30.peg

52. ITPcytidine 5-phosphotransferase, EC 2.7.4.14
   Cytidine + ITP(3-) -> CMP + H+ + IDP(3-)  (cytosol)
   Genes: SSI_RS11905

53. Nucleoside-Diphosphate Kinase (ATP:IDP), EC 2.7.4.6
   ATP + IDP(3-) <-> ADP + ITP(3-)  (cytosol)
   Genes: SSI_RS17700

54. Guanylate Kinase (GMP:ATP), EC 2.7.4.8
   ATP + GMP <-> ADP + GDP  (cytosol)
   Genes: SSI_RS07365 or SSI_RS13760

55. GMP Reductase, EC 1.7.1.7
   GMP + 2 H+ + NADPH -> IMP + NADP+ + Ammonium  (cytosol)
   Genes: 1157486.3.1738.peg

56. IMP Dehydrogenase, EC 1.1.1.205
   H2O + IMP + NAD+ -> H+ + NADH + Xanthosine 5-phosphate  (cytosol)
   Genes: 1157486.3.51_19.peg

57. GMP Synthase, EC 6.3.5.2
   ATP + L-glutamine + H2O + Xanthosine 5-phosphate -> AMP + L-glutamate + GMP + 2 H+ + Diphosphate  (cytosol)
   Genes: 1157486.3.4_17.peg

Genes: SSI_RS07990, 1157486.3.95_17.peg, SSI_RS04400, SSI_RS08180, SSI_RS18030, 1157486.3.30.peg, SSI_RS10135, SSI_RS04830, SSI_RS11905, SSI_RS05025, SSI_RS17740, SSI_RS06210, SSI_RS13760, SSI_RS07365, SSI_RS10250, SSI_RS09080, SSI_RS04245, SSI_RS04250, SSI_RS04205, 1157486.3.1738.peg, 1157486.3.4_17.peg, 1157486.3.51_19.peg, SSI_RS17700, 1157486.3.2790_16.peg, SSI_RS17110, SSI_RS08365, SSI_RS17610, SSI_RS08360, SSI_RS10290, 1157486.3.1565_20.peg, 1157486.3.2272_15.peg